Glutathione metabolism in Pseudomonas aeruginosa 19BR
Subsystem of AGORA2 Pseudomonas aeruginosa 19BR, a genome-scale metabolic model of Pseudomonas aeruginosa 19BR, version 2.01. It holds 13 reactions and 29 genes.
Reactions are grouped by the subsystem they have in other AGORA2 strains.

1. Alanyl Aminopeptidase (Cys-Gly), EC 3.4.11.1, 3.4.11.2, 3.4.11.23, 3.4.13.-, 3.4.13.18
   L-cysteinylglycine + Water -> L-cysteine + Glycine  (cytoplasm)
   Genes: WP_003090688.1 or IAI_RS0120865 or IAI_RS0115935 or IAI_RS0119250 or IAI_RS0121760 or IAI_RS0117950 or WP_003095918.1
   Rhea 28786; KEGG R00899; MetaNetX MNXR95828

2. Gamma-Glutamylcysteine Synthetase, EC 6.3.2.2
   ATP + L-cysteine + L-glutamate -> ADP + gamma-L-Glutamyl-L-cysteine + proton + hydrogenphosphate  (cytoplasm)
   Genes: IAI_RS0129785 or WP_003109990.1
   Rhea 13288; KEGG R00894; MetaNetX MNXR100074

3. Glutathione Synthetase, EC 6.3.2.3
   ATP + gamma-L-Glutamyl-L-cysteine + Glycine -> ADP + Reduced glutathione + proton + hydrogenphosphate  (cytoplasm)
   Genes: WP_003100943.1 or IAI_RS0102095
   Rhea 13560; KEGG R00497; MetaNetX MNXR100450

4. Glutathione: 15-HPETE oxidoreductase
   15(S)-HPETE(1-) + 2 Reduced glutathione <-> Oxidized glutathione + Water + (15S)-15-Hydroxy-5,8,11-cis-13-trans-eicosatetraenoate  (cytoplasm)
   Genes: WP_003090910.1 or WP_003082631.1 or WP_003109429.1 or IAI_RS0106715

5. glutathione disulfide reductase, EC 1.8.1.7
   2 Reduced glutathione + Nicotinamide adenine dinucleotide phosphate <-> Oxidized glutathione + proton + Nicotinamide adenine dinucleotide phosphate - reduced  (cytoplasm)
   Genes: IAI_RS0110600
   MetaNetX MNXR2826

6. Glutathione Peroxidase, EC 1.11.1.9
   2 Reduced glutathione + Hydrogen peroxide -> Oxidized glutathione + 2 Water  (cytoplasm)
   Genes: WP_003109429.1 or IAI_RS0106715 or WP_003090910.1 or WP_003082631.1 or WP_003082631.1 or WP_003090910.1 or IAI_RS0106715 or WP_003109429.1
   MetaNetX MNXR2828

7. Glutathione:poly(4-glutamyl-cysteinyl)glycine 4-glutamylcysteinyltransferase
   (gamma-Glutamylcysteine)n-glycine + Reduced glutathione <-> [Glu(-Cys)]n+1-Gly + Glycine  (cytoplasm)
   Genes: WP_003102206.1

8. (5-L-Glutamyl)-L-Amino-Acid 5-Glutamyltransferase (Cyclizing), EC 2.3.2.4
   gamma-L-Glutamyl-L-cysteine -> 5-oxoprolinate + L-cysteine  (cytoplasm)
   Genes: WP_003093540.1
   KEGG R02743; MetaNetX MNXR105350

9. 5-Oxoproline Amidohydrolase (ATP-Hydrolysing) (Ir), EC 3.5.2.9
   5-oxoprolinate + ATP + 2 Water -> ADP + L-glutamate + proton + hydrogenphosphate  (cytoplasm)
   Genes: WP_019725715.1 or WP_003109912.1
   MetaNetX MNXR33124

10. (5-Glutamyl)-peptide:amino-acid 5-glutamyltransferase, EC 2.3.2.2
   L-3-Cyanoalanine + L-glutamate + proton <-> gamma-Glutamyl-beta-cyanoalanine + Water  (cytoplasm)
   Genes: WP_003112970.1 or IAI_RS0101855 or WP_019725992.1 or IAI_RS0100865 or IAI_RS0106975
   MetaNetX MNXR74185

11. (5-Glutamyl)-peptide:amino-acid 5-glutamyltransferase, EC 2.3.2.2
   L-3-Cyanoalanine + L-glutamate + 2 proton -> gamma-Glutamyl-3-aminopropiononitrile + Carbon dioxide + Water  (cytoplasm)
   Genes: WP_003112970.1 or IAI_RS0101855 or WP_019725992.1 or IAI_RS0100865 or IAI_RS0106975
   MetaNetX MNXR79647

12. Gamma-glutamyltransferase, EC 2.3.2.2
   L-cysteinylglycine + L-glutamate -> Reduced glutathione + Water  (cytoplasm)
   Genes: IAI_RS0101855 or WP_003112970.1 or WP_019725992.1 or IAI_RS0100865 or IAI_RS0106975
   MetaNetX MNXR31648

13. trypanothione:hydroperoxide oxidoreductase
   N1,N8-Bis(glutathionyl)spermidine + Hydroperoxide <-> Water + ROH + Trypanothione disulfide  (cytoplasm)
   Genes: WP_003083605.1 or WP_003120646.1 or WP_003082478.1 or IAI_RS0111365